Pathway: Non-homologous end-joining - Bradyrhizobium sp. ORS 285
KEGG pathway bro03450
Organism: Bradyrhizobium sp. ORS 285 (Prokaryotes > Bacteria > Alphaproteobacteria > Bradyrhizobium)
Derived from the reference map by orthology, which does not show that the pathway is active here.
Class: Genetic Information Processing > Replication and repair

[Genes]
  BRAD285_6560: conserved protein of unknown function [K10979]
  BRAD285_4605: conserved protein of unknown function [K10979]
  BRAD285_1479: conserved protein of unknown function [K10979]
  BRAD285_6536: conserved protein of unknown function [K01971; EC 6.5.1.1]
  BRAD285_1482: putative ATP-dependent DNA ligase [K01971; EC 6.5.1.1]
